One subsystem of AGORA2 Salmonella enterica subsp enterica serovar Agona str 36 H 00, a genome-scale metabolic model of Salmonella enterica subsp enterica serovar Agona str 36 H 00, version 2.01: 84 reactions and 68 genes.

reaction | equation | compartment | EC | gene rule | PMID
2,3-Cyclic UMP 3-nucleotidohydrolase | 2,3-cyclic UMP(1-) + Water => 3-UMP(2-) + proton | cytosol | 3.1.4.16 | SA36_RS27470 or WP_000589380.1 | -
2,3-Cyclic CMP 3-nucleotidohydrolase | 2,3-Cyclic CMP + Water => 3-cmp + proton | cytosol | 3.1.4.16 | SA36_RS27470 or WP_000589380.1 | -
2,3-Cyclic AMP 3-nucleotidohydrolase | 2,3-Cyclic AMP + Water => 3-AMP(2-) + proton | cytosol | 3.1.4.16 | SA36_RS27470 or WP_000589380.1 | -
2,3-Cyclic GMP 3-nucleotidohydrolase | 2,3-Cyclic GMP + Water => 3-GMP + proton | cytosol | 3.1.4.16 | WP_000589380.1 or SA36_RS27470 | -
Adenylate Kinase | AMP + ATP <=> 2 ADP | cytosol | 2.7.4.3 | 1265617.3.900_17.peg | -
adenylate kinase (Inorganic triphosphate) | AMP + triphosphate(5-) <=> ADP + Diphosphate | cytosol | 2.7.4.3 | WP_001220237.1 or SA36_RS11000 | -
Adentylate Kinase (GTP) | AMP + GTP <=> ADP + GDP | cytosol | 2.7.4.10, 2.7.4.4 | 1265617.3.900_17.peg | -
Adenylate Cyclase | ATP => 3,5-cyclic AMP(1-) + Diphosphate | cytosol | 4.6.1.1 | (WP_000281716.1 or SA36_RS15920 or SA36_RS25580) or (SA36_RS25580 or WP_000281716.1 or SA36_RS15920) | -
3, 5-Cyclic-Nucleotide Phosphodiesterase | 3,5-cyclic AMP(1-) + Water => AMP + proton | cytosol | 3.1.4.17, 3.1.4.53 | SA36_RS10080 | -
ADPribose Diphosphatase | ADPribose + Water => AMP + 2 proton + alpha-D-Ribose 5-phosphate | cytosol | 3.6.1.13 | SA36_RS10090 | -
AMP nucleosidase | AMP + Water => Adenine + alpha-D-Ribose 5-phosphate | cytosol | 3.2.2.4 | WP_000428200.1 or SA36_RS22765 | -
Purine-Nucleoside Phosphorylase (Adenosine) | Adenosine + hydrogenphosphate <=> Adenine + alpha-D-Ribose 1-phosphate | cytosol | 2.4.2.1 | SA36_RS16530 or SA36_RS20135 or (WP_001119748.1 or WP_000224864.1) | -
Purine-Nucleoside Phosphorylase (Xanthosine) | hydrogenphosphate + xanthosine <=> alpha-D-Ribose 1-phosphate + Xanthine | cytosol | 2.4.2.-, 2.4.2.1 | SA36_RS16530 or SA36_RS20135 or (WP_001119748.1 or WP_000224864.1) | -
Ap4A hydrolase | P(1),P(4)-bis(5-adenosyl) tetraphosphate(4-) + Water => 2 ADP + 2 proton | cytosol | 3.6.1.41 | SA36_RS11930 | -
3, 5-Bisphosphate Nucleotidase | Water + adenosine 3,5-bismonophosphate(4-) => AMP + hydrogenphosphate | cytosol | 3.1.3.7, 3.1.3.97 | SA36_RS27465 or WP_001241923.1 | -
3,5-Cyclic-nucleotide 5-nucleotidohydrolase | 3,5-Cyclic nucleotide + Water <=> Nucleoside 5-phosphate | cytosol | - | SA36_RS10080 | -
ATPcytidine 5-Phosphotransferase | ATP + Cytidine => ADP + CMP + proton | cytosol | 2.7.1.213, 2.7.1.48 | SA36_RS23370 or WP_000132082.1 or (WP_000806795.1 or SA36_RS09070) | -
cytidine kinase (GTP) | Cytidine + GTP => CMP + GDP + proton | cytosol | 2.7.1.213, 2.7.1.48 | SA36_RS23370 or WP_000132082.1 or (WP_000806795.1 or SA36_RS09070) | -
Cytidylate Kinase (CMP) | ATP + CMP <=> ADP + CDP | cytosol | 2.7.4.14, 2.7.4.25 | WP_000125007.1 or SA36_RS21155 | -
adenylate kinase (CTP) | AMP + CTP <=> ADP + CDP | cytosol | - | 1265617.3.900_17.peg | -
Nucleoside-Diphosphate Kinase (ATP:CDP) | ATP + CDP <=> ADP + CTP | cytosol | 2.7.4.6 | SA36_RS20655 or WP_000963846.1 | -
dCTP deaminase | CTP + Water + proton => Ammonium + UTP | cytosol | 3.5.4.13 | WP_001234783.1 or SA36_RS23365 | -
CTP Synthase (NH3) | ATP + Ammonium + UTP => ADP + CTP + 2 proton + hydrogenphosphate | cytosol | 6.3.4.2 | SA36_RS08915 or (WP_000207646.1 or SA36_RS15520) | -
ribonucleoside-triphosphate reductase (CTP) | CTP + Reduced thioredoxin => dCTP + Water + Oxidized thioredoxin | cytosol | 1.17.4.2 | SA36_RS27230 | -
adenylate kinase (dCTP) | AMP + dCTP <=> ADP + dCDP | cytosol | - | 1265617.3.900_17.peg | -
Cytidylate Kinase (dCMP) | ATP + dCMP <=> ADP + dCDP | cytosol | 2.7.4.13, 2.7.4.14, 2.7.4.25 | SA36_RS21155 or WP_000125007.1 | -
Nucleoside-Diphosphate Kinase (ATP:dCDP) | ATP + dCDP <=> ADP + dCTP | cytosol | 2.7.4.6 | SA36_RS20655 or WP_000963846.1 | -
dCTP deaminase | dCTP + Water + proton => dUTP + Ammonium | cytosol | 3.5.4.13 | SA36_RS23365 or WP_001234783.1 | -
adenylate kinase (dUTP) | AMP + dUTP <=> ADP + dUDP | cytosol | - | 1265617.3.900_17.peg | -
Nucleoside-Diphosphate Kinase (ATP:dUDP) | ATP + dUDP <=> ADP + dUTP | cytosol | 2.7.4.6 | SA36_RS20655 or WP_000963846.1 | -
ATP:dUMP Phosphotransferase | ATP + dUMP <=> ADP + dUDP | cytosol | 3.2.1.18 | SA36_RS14045 or WP_000046966.1 | -
UTPcytidine 5-phosphotransferase | Cytidine + UTP => CMP + proton + UDP | cytosol | 2.7.1.48 | SA36_RS23370 or WP_000132082.1 or (WP_000806795.1 or SA36_RS09070) | -
Nucleoside-Diphosphate Kinase (ATP:UDP) | ATP + UDP <=> ADP + UTP | cytosol | 2.7.4.6 | 1265617.3.3046_16.peg | -
ribonucleoside-triphosphate reductase (UTP) | Reduced thioredoxin + UTP => dUTP + Water + Oxidized thioredoxin | cytosol | 1.17.4.2 | SA36_RS27230 | -
Uridine triphosphate:AMP phosphotransferase | AMP + UTP <=> ADP + UDP | cytosol | 2.7.4.10 | 1265617.3.900_17.peg | -
Ribonucleoside-Diphosphate Reductase (CDP) | CDP + Reduced thioredoxin => dCDP + Water + Oxidized thioredoxin | cytosol | 1.17.4.1 | SA36_RS16010 or (SA36_RS07045 and SA36_RS07035 and SA36_RS07040) or SA36_RS16015 | -
Deoxyguanylate Kinase (dGMP:ATP) | ATP + dGMP <=> ADP + dGDP | cytosol | 2.7.4.12, 2.7.4.13, 2.7.4.8 | (SA36_RS14045 or WP_000046966.1) or (WP_000046966.1 or SA36_RS14045) | -
adenylate kinase (dGTP) | AMP + dGTP <=> ADP + dGDP | cytosol | - | 1265617.3.900_17.peg | -
Nucleoside-Diphosphate Kinase (ATP:dGDP) | ATP + dGDP <=> ADP + dGTP | cytosol | 2.7.4.6 | SA36_RS20655 or WP_000963846.1 | -
Deoxyuridine Kinase (ATP:Deoxyuridine) | ATP + Deoxyuridine => ADP + dUMP + proton | cytosol | 2.7.1.145, 2.7.1.21 | (SA36_RS18405 or WP_000068097.1) or WP_001173663.1 | -
Thymidylate Synthase | dUMP + 5,10-Methylenetetrahydrofolate => 7,8-Dihydrofolate + dTMP | cytosol | 2.1.1.45 | 1265617.3.490_20.peg | -
DTMP Kinase | ATP + dTMP => ADP + dTDP | cytosol | 2.7.4.12, 2.7.4.13, 2.7.4.9 | WP_000535396.1 or SA36_RS22230 | -
adenylate kinase (dTTP) | AMP + dTTP <=> ADP + dTDP | cytosol | - | 1265617.3.900_17.peg | -
Nucleoside-Diphosphate Kinase (ATP:dTDP) | ATP + dTDP <=> ADP + dTTP | cytosol | 2.7.4.6 | SA36_RS20655 or WP_000963846.1 | -
Deoxyuridine Phosphorylase | Deoxyuridine + hydrogenphosphate <=> 2-Deoxy-D-ribose 1-phosphate + uracil | cytosol | 2.4.2.1, 2.4.2.2, 2.4.2.3, 2.4.2.4 | SA36_RS16530 or (WP_000224864.1 or WP_001119748.1) | -
guanosine-5-triphosphate,3-diphosphate diphosphatase | Guanosine 3-diphosphate 5-triphosphate + Water => proton + hydrogenphosphate + Guanosine 3,5-bis(diphosphate) | cytosol | 3.6.1.40 | SA36_RS25475 or WP_001089447.1 | -
guanosine-3,5-bis(diphosphate) 3-diphosphatase | Water + Guanosine 3,5-bis(diphosphate) => GDP + Diphosphate | cytosol | 3.1.7.2 | SA36_RS08970 or SA36_RS14035 | -
Inosine hydrolase | Water + Inosine => Hypoxanthine + D-ribose | cytosol | 3.2.2.8 | SA36_RS16140 | -
Nucleoside-Diphosphate Kinase (ATP:GDP) | ATP + GDP <=> ADP + GTP | cytosol | 2.7.4.6 | SA36_RS20655 or WP_000963846.1 | -
Nucleoside-Diphosphate Kinase (ATP:DIDP) | ATP + dIDP <=> ADP + dITP(4-) | cytosol | 2.7.4.6 | WP_000963846.1 | -
ATP:nucleoside-phosphate phosphotransferase | ATP + Nucleoside phosphate <=> ADP + Nucleoside diphosphate | cytosol | - | SA36_RS14045 or WP_000046966.1 | -
5-Nucleotidase (dAMP) | dAMP(2-) + Water => 2-deoxyadenosine + hydrogenphosphate | cytosol | 3.1.3.5, 3.1.3.89 | SA36_RS16225 or SA36_RS10970 or SA36_RS25210 | -
Deoxyadenosine Deaminase | 2-deoxyadenosine + Water + proton => Deoxyinosine + Ammonium | cytosol | 3.5.4.4 | WP_000565565.1 or SA36_RS12450 | -
5-Nucleotidase (AMP) | AMP + Water => Adenosine + hydrogenphosphate | cytosol | 3.1.3.5 | SA36_RS16225 or SA36_RS10970 or SA36_RS25210 | -
Adenosine Kinase | Adenosine + ATP => ADP + AMP + proton | cytosol | 2.7.1.20, 2.7.1.74 | WP_001270913.1 or SA36_RS12195 | -
5-Nucleotidase (dGMP) | dGMP + Water => Deoxyguanosine + hydrogenphosphate | cytosol | 3.1.3.5, 3.1.3.89 | SA36_RS25210 or SA36_RS16225 or SA36_RS10970 | -
3, 5-Cyclic-Nucleotide Phosphodiesterase | 3,5-cyclic GMP(1-) + Water => GMP + proton | cytosol | 3.1.4.17, 3.1.4.35 | SA36_RS10080 | -
Guanylate Kinase (GMP:ATP) | ATP + GMP <=> ADP + GDP | cytosol | 2.7.4.8 | (WP_000046966.1 or SA36_RS14045) or (WP_000046966.1 or SA36_RS14045) | -
guanylate kinase (GMPdATP) | dATP + GMP <=> dADP + GDP | cytosol | 2.7.4.8 | SA36_RS14045 or WP_000046966.1 | -
adenylate kinase (dATP) | AMP + dATP <=> ADP + dADP | cytosol | - | 1265617.3.900_17.peg | -
Nucleoside-Diphosphate Kinase (ATP:dADP) | ATP + dADP <=> ADP + dATP | cytosol | 2.7.4.6 | SA36_RS20655 or WP_000963846.1 | -
ATP:AMP Phosphotransferase Ec:2.7.4.11 | ATP + dAMP(2-) <=> ADP + dADP | cytosol | 2.7.4.11 | WP_001220237.1 or SA36_RS11000 | -
GMP Reductase | GMP + 2 proton + Nicotinamide adenine dinucleotide phosphate - reduced => IMP + Nicotinamide adenine dinucleotide phosphate + Ammonium | cytosol | 1.7.1.7 | 1265617.3.1168.peg | -
Adenylosuccinate Synthase | L-aspartate + GTP + IMP => N6-(1,2-Dicarboxyethyl)-AMP + GDP + 2 proton + hydrogenphosphate | cytosol | 6.3.4.4 | 1265617.3.4609.peg | -
IMP Dehydrogenase | Water + IMP + Nicotinamide adenine dinucleotide => proton + Nicotinamide adenine dinucleotide - reduced + Xanthosine 5-phosphate | cytosol | 1.1.1.205 | 1265617.3.3026_19.peg | -
GMP Synthase | ATP + L-glutamine + Water + Xanthosine 5-phosphate => AMP + L-glutamate + GMP + 2 proton + Diphosphate | cytosol | 6.3.5.2 | 1265617.3.3027_17.peg | -
5-Nucleotidase (GMP) | GMP + Water => Guanosine + hydrogenphosphate | cytosol | 3.1.3.5 | SA36_RS25210 or SA36_RS16225 or SA36_RS10970 | -
Guanosine ribohydrolase | Guanosine + Water => Guanine + D-ribose | cytosol | 3.2.2.1 | SA36_RS16140 | -
guanosine kinase | ATP + Guanosine => ADP + GMP + proton | cytosol | 2.7.1.73 | SA36_RS10985 | -
Guanosine Aminohydrolase | Guanosine + Water + proton <=> Ammonium + xanthosine | cytosol | 3.5.4.15 | SA36_RS23150 | -
Xanthosine hydrolase | Water + xanthosine => D-ribose + Xanthine | cytosol | 3.2.2.8 | SA36_RS16140 | -
5-Nucleotidase (XMP) | Water + Xanthosine 5-phosphate => hydrogenphosphate + xanthosine | cytosol | 3.1.3.5 | SA36_RS10970 or SA36_RS16225 or SA36_RS25210 | -
Ribonucleoside-Diphosphate Reductase (ADP) | ADP + Reduced thioredoxin => dADP + Water + Oxidized thioredoxin | cytosol | 1.17.4.1 | SA36_RS16010 or (SA36_RS07040 and SA36_RS07035 and SA36_RS07045) or SA36_RS16015 | -
Ribonucleoside-Diphosphate Reductase (GDP) | GDP + Reduced thioredoxin => dGDP + Water + Oxidized thioredoxin | cytosol | 1.17.4.1 | SA36_RS16010 or (SA36_RS07040 and SA36_RS07035 and SA36_RS07045) or SA36_RS16015 | -
Ribonucleoside-Diphosphate Reductase (UDP) | Reduced thioredoxin + UDP => dUDP + Water + Oxidized thioredoxin | cytosol | 1.17.4.1 | SA36_RS16010 or (SA36_RS07045 and SA36_RS07035 and SA36_RS07040) or SA36_RS16015 | -
ribonucleoside-triphosphate reductase (ATP) | ATP + Reduced thioredoxin => dATP + Water + Oxidized thioredoxin | cytosol | 1.17.4.2 | SA36_RS27230 | -
ribonucleoside-triphosphate reductase (GTP) | GTP + Reduced thioredoxin => dGTP + Water + Oxidized thioredoxin | cytosol | 1.17.4.2 | SA36_RS27230 | -
Sulfate Adenylyltransferase | ATP + proton + sulfate => 5-adenylyl sulfate(2-) + Diphosphate | cytosol | 2.7.7.4 | 1265617.3.403_9.peg or 1265617.3.404_10.peg | -
Adenylyl-Sulfate Kinase | 5-adenylyl sulfate(2-) + ATP => ADP + proton + Phosphoadenosine phosphosulfate | cytosol | 2.7.1.25 | 1265617.3.402.peg | -
3, 5-Bisphosphate Nucleotidase (Paps) | Water + Phosphoadenosine phosphosulfate => 5-adenylyl sulfate(2-) + hydrogenphosphate | cytosol | 3.1.3.7 | WP_001241923.1 | -
Thymidine Kinase (ATP:Thymidine) | ATP + Thymidine => ADP + dTMP + proton | cytosol | 2.7.1.145, 2.7.1.21 | (SA36_RS18405 or WP_000068097.1) or WP_001173663.1 | -
UMP Kinase | ATP + UMP <=> ADP + UDP | cytosol | 2.7.4.14, 2.7.4.22, 2.7.4.4 | (WP_001220237.1 or SA36_RS11000) or (SA36_RS14045 or WP_000046966.1) | -
ITPcytidine 5-phosphotransferase | Cytidine + ITP(3-) => CMP + proton + IDP(3-) | cytosol | 2.7.4.14 | (WP_000125007.1 or SA36_RS21155) or (WP_000806795.1 or SA36_RS09070) | -
Nucleoside-Diphosphate Kinase (ATP:IDP) | ATP + IDP(3-) <=> ADP + ITP(3-) | cytosol | 2.7.4.6 | SA36_RS20655 or WP_000963846.1 | -

Genes: SA36_RS27470, WP_000589380.1, 1265617.3.900_17.peg, WP_001220237.1, SA36_RS11000, WP_000281716.1, SA36_RS15920, SA36_RS25580, WP_001270913.1, SA36_RS12195, SA36_RS10090, 1265617.3.402.peg, 1265617.3.4609.peg, WP_000428200.1, SA36_RS22765, SA36_RS11930, SA36_RS27465, WP_001241923.1, SA36_RS10080, SA36_RS08915, WP_000207646.1, SA36_RS15520, SA36_RS23370, WP_000132082.1, WP_000806795.1, SA36_RS09070, WP_000125007.1, SA36_RS21155, WP_000565565.1, SA36_RS12450, SA36_RS23365, WP_001234783.1, SA36_RS14045, WP_000046966.1, WP_000535396.1, SA36_RS22230, SA36_RS18405, WP_000068097.1, WP_001173663.1, SA36_RS16530, WP_000224864.1, WP_001119748.1, 1265617.3.1168.peg, 1265617.3.3027_17.peg, SA36_RS16140, SA36_RS10985, SA36_RS25475, WP_001089447.1, 1265617.3.3026_19.peg, SA36_RS20655, WP_000963846.1, 1265617.3.3046_16.peg, SA36_RS10970, SA36_RS16225, SA36_RS25210, SA36_RS08970, SA36_RS14035, SA36_RS20135, SA36_RS16010, SA36_RS07040, SA36_RS07035, SA36_RS07045, SA36_RS16015, SA36_RS27230, 1265617.3.403_9.peg, 1265617.3.404_10.peg, 1265617.3.490_20.peg, SA36_RS23150

Subsystem: Nucleotide interconversion